One subsystem of blankName (saracardoso/Metabolic_Models), a genome-scale metabolic model of Homo sapiens: 18 reactions and 18 genes.

- 2-amino-3-oxoadipate + H+ -> 5-aminolevulinate + CO2 in the mitochondria. MAR04657 (EC 2.3.1.37), encoded by ALAS1 or ALAS2 or CPNE7. PMID 7592562. KEGG R02270.
- 2 5-aminolevulinate -> H+ + 2 H2O + porphobilinogen in the cytosol. MAR04744 (EC 4.2.1.24), encoded by ALAD. PMID 15144063, 2394940. Rhea 24065, 24064; KEGG R00036; MetaNetX MNXR103095.
- H2O + 4 porphobilinogen -> 4 H+ + hydroxymethylbilane + 4 NH3 in the cytosol. MAR04746 (EC 2.5.1.61), encoded by HMBS. PMID 1418238. Rhea 13186, 13185; KEGG R00084; MetaNetX MNXR100658.
- hydroxymethylbilane -> H2O + uroporphyrinogen III in the cytosol. MAR04748 (EC 4.2.1.75), encoded by UROS. PMID 3138984, 6466301, 7092213. Rhea 18966, 18965; KEGG R03165; MetaNetX MNXR105139.
- 4 H+ + uroporphyrinogen III -> 4 CO2 + coproporphyrinogen III in the cytosol. MAR04750 (EC 4.1.1.37), encoded by UROD. Rhea 19866, 19865; KEGG R03197; MetaNetX MNXR105140.
- coproporphyrinogen III + 2 H+ + O2 -> 2 CO2 + 2 H2O + protoporphyrinogen IX in the cytosol. MAR04752 (EC 1.3.3.3), encoded by CPOX. PMID 11248690, 16176984, 16239244. Rhea 18258, 18257; KEGG R03220; MetaNetX MNXR96880.
- 3 O2 + protoporphyrinogen IX -> 3 H2O2 + protoporphyrin in the cytosol. MAR04757 (EC 1.3.3.4), encoded by PPOX. KEGG R03222; MetaNetX MNXR103128.
- coproporphyrin III + 6 H+ <-> coproporphyrinogen III in the cytosol. MAR04770, no gene assigned. PMID 11281297.
- 6 H+ + uroporphyrin I <-> uroporphyrinogen III in the cytosol. MAR04769, no gene assigned. PMID 11281297.
- H2O + uroporphyrinogen I <-> hydroxymethylbilane in the cytosol. MAR04771, no gene assigned. KEGG R03166; MetaNetX MNXR105136.
- 3 O2 + protoporphyrinogen IX -> 3 H2O2 + protoporphyrin in the mitochondria. MAR04755 (EC 1.3.3.4), encoded by PPOX. PMID 14535846, 16621625, 9578577. KEGG R03222; MetaNetX MNXR103128, MNXR103132. Closed in the default model.
- Fe2+ [mitochondria] + protoporphyrin [mitochondria] -> 2 H+ [cytosol] + heme [mitochondria]. MAR04758 (EC 4.99.1.1), encoded by FECH. PMID 11175906, 11215517, 11853551, 11947230, 1624416, 182145, 2310748, 3196293, 3702737, 406931, 6425295, 7309736, 8818224, 9712849, 9808757. Rhea 22586, 22584; KEGG R00310; MetaNetX MNXR99471. Closed in the default model.
- biliverdin + H+ + NADH -> bilirubin + NAD+ in the cytosol. MAR04764 (EC 1.3.1.24), encoded by BLVRB or BLVRA. KEGG R02391; MetaNetX MNXR96260.
- 4 H+ + uroporphyrinogen I -> 4 CO2 + coproporphyrinogen I in the cytosol. MAR04772 (EC 4.1.1.37), encoded by UROD. PMID 17360334. Rhea 31240, 31239; KEGG R04972; MetaNetX MNXR105141, MNXR105381.
- coproporphyrin I + 6 H+ <-> coproporphyrinogen I in the cytosol. MAR04773, no gene assigned. PMID 11281297. MetaNetX MNXR103784.
- biliverdin + H+ + NADPH -> bilirubin + NADP+ in the cytosol. MAR08634 (EC 1.5.1.30, 1.3.1.24), encoded by BLVRB or BLVRA. KEGG R02393; MetaNetX MNXR96259.
- 4 Fe2+ + 4 H+ + O2 -> 4 Fe3+ + 2 H2O in the extracellular. MAR03991 (EC 1.16.3.1), encoded by CP or HPS3 or FXN or FTH1 or FTMT. PMID 16405854, 2154449, 9162052, 9722559. KEGG R00078; MetaNetX MNXR99561.
- ascorbate + 2 Fe3+ -> dehydroascorbic acid + 2 Fe2+ + 2 H+ in the extracellular. MAR06395 (EC 1.-.-.-), encoded by CYBRD1. MetaNetX MNXR99523. Closed in the default model.

Genes: CP, HPS3, FXN, FTH1, FTMT, ALAS1, ALAS2, CPNE7, ALAD, HMBS, UROS, UROD, CPOX, PPOX, FECH, BLVRB, BLVRA, CYBRD1

Subsystem: Porphyrin metabolism